Pathway: 2-Oxocarboxylic acid metabolism - Brachyspira intermedia
KEGG pathway bip01210
Organism: Brachyspira intermedia (Prokaryotes > Bacteria > Spirochaetota > Brachyspira)
Genes are placed on KEGG's reference pathway by orthology. The organism may not use every step.
Class: Pathway map

Citrate cycle, first carbon oxidation, oxaloacetate => 2-oxoglutarate (module M00010, complete in this genome)
(1) Oxaloacetate + Acetyl-CoA => Citrate. Citrate + CoA <=> Acetyl-CoA + H2O + Oxaloacetate (R00351, EC 2.3.3.1, 2.3.3.5). Catalysed by citrate synthase: Bint_1256.
(2) Citrate => Isocitrate. Citrate <=> cis-Aconitate + H2O (R01325, EC 4.2.1.3). Catalysed by aconitate hydratase: Bint_1258. Then: Isocitrate <=> cis-Aconitate + H2O (R01900, EC 4.2.1.3). Catalysed by aconitate hydratase: Bint_1258. Alternatively: Citrate <=> Isocitrate (R01324, EC 4.2.1.3). Catalysed by aconitate hydratase: Bint_1258.
(3) Isocitrate => 2-Oxoglutarate. Isocitrate + NADP+ <=> Oxalosuccinate + NADPH + H+ (R01899, EC 1.1.1.42). Catalysed by isocitrate dehydrogenase: Bint_1257. Then: Oxalosuccinate <=> 2-Oxoglutarate + CO2 (R00268, EC 1.1.1.42). Catalysed by isocitrate dehydrogenase: Bint_1257. Alternatively: Isocitrate + NADP+ <=> 2-Oxoglutarate + CO2 + NADPH + H+ (R00267, EC 1.1.1.42). Catalysed by isocitrate dehydrogenase: Bint_1257.

Ornithine biosynthesis, glutamate => ornithine (module M00028, complete in this genome)
(1) L-Glutamate => N-Acetyl-L-glutamate. Acetyl-CoA + L-Glutamate <=> CoA + N-Acetyl-L-glutamate (R00259, EC 2.3.1.1). Catalysed by glutamate N-acetyltransferase / amino-acid N-acetyltransferase: Bint_1625, argJ (Bint_2874).
(2) N-Acetyl-L-glutamate => N-Acetyl-L-glutamate 5-phosphate. ATP + N-Acetyl-L-glutamate <=> ADP + N-Acetyl-L-glutamate 5-phosphate (R02649, EC 2.7.2.8). Catalysed by acetylglutamate kinase: argB (Bint_1626).
(3) N-Acetyl-L-glutamate 5-phosphate => N-Acetyl-L-glutamate 5-semialdehyde. N-Acetyl-L-glutamate 5-semialdehyde + Orthophosphate + NADP+ <=> N-Acetyl-L-glutamate 5-phosphate + NADPH + H+ (R03443, EC 1.2.1.38). Catalysed by N-acetyl-gamma-glutamyl-phosphate reductase: argC (Bint_1624).
(4) N-Acetyl-L-glutamate 5-semialdehyde => N-Acetylornithine. N-Acetylornithine + 2-Oxoglutarate <=> N-Acetyl-L-glutamate 5-semialdehyde + L-Glutamate (R02283, EC 2.6.1.11). Catalysed by acetylornithine/N-succinyldiaminopimelate aminotransferase: argD (Bint_1627).
(5) N-Acetylornithine => L-Ornithine. N-Acetylornithine + L-Glutamate <=> L-Ornithine + N-Acetyl-L-glutamate (R02282, EC 2.3.1.35). Catalysed by glutamate N-acetyltransferase / amino-acid N-acetyltransferase: Bint_1625, argJ.

Leucine biosynthesis, 2-oxoisovalerate => 2-oxoisocaproate (module M00432, complete in this genome)
(1) 3-Methyl-2-oxobutanoic acid + Acetyl-CoA => alpha-Isopropylmalate. alpha-Isopropylmalate + CoA <=> Acetyl-CoA + 3-Methyl-2-oxobutanoic acid + H2O (R01213, EC 2.3.3.13). Catalysed by 2-isopropylmalate synthase: leuA (Bint_2077).
(2) alpha-Isopropylmalate => (2R,3S)-3-Isopropylmalate. alpha-Isopropylmalate <=> 2-Isopropylmaleate + H2O (R03968, EC 4.2.1.33). Catalysed by 3-isopropylmalate/(R)-2-methylmalate dehydratase large subunit: leuC (Bint_2075); 3-isopropylmalate/(R)-2-methylmalate dehydratase small subunit: leuD (Bint_2074). Then: (2R,3S)-3-Isopropylmalate <=> 2-Isopropylmaleate + H2O (R04001, EC 4.2.1.33). Catalysed by 3-isopropylmalate/(R)-2-methylmalate dehydratase large subunit: leuC; 3-isopropylmalate/(R)-2-methylmalate dehydratase small subunit: leuD.
(3) (2R,3S)-3-Isopropylmalate => 4-Methyl-2-oxopentanoate. (2R,3S)-3-Isopropylmalate + NAD+ <=> (2S)-2-Isopropyl-3-oxosuccinate + NADH + H+ (R04426, EC 1.1.1.85). Catalysed by 3-isopropylmalate dehydrogenase: leuB (Bint_2073). Then: 4-Methyl-2-oxopentanoate + CO2 <=> (2S)-2-Isopropyl-3-oxosuccinate (R01652). Non-enzymatic.

Valine/isoleucine biosynthesis, pyruvate => valine / 2-oxobutanoate => isoleucine (module M00019, partly present)
(1) Pyruvate => (S)-2-Acetolactate. (S)-2-Acetolactate + CO2 <=> 2 Pyruvate (R00226, EC 2.2.1.6). Catalysed by acetolactate synthase I/II/III large subunit: Bint_1447, Bint_2080; acetolactate synthase I/III small subunit: Bint_2079.
(2) (S)-2-Acetolactate <=> 3-Hydroxy-3-methyl-2-oxobutanoic acid (R05071, EC 1.1.1.86). Catalysed by ketol-acid reductoisomerase: ilvC (Bint_2078).
(3) 3-Hydroxy-3-methyl-2-oxobutanoic acid => (R)-2,3-Dihydroxy-3-methylbutanoate. (R)-2,3-Dihydroxy-3-methylbutanoate + NADP+ <=> 3-Hydroxy-3-methyl-2-oxobutanoic acid + NADPH + H+ (R04440, EC 1.1.1.86). Catalysed by ketol-acid reductoisomerase: ilvC.
Alternative to steps 2-3: (S)-2-Acetolactate => (R)-2,3-Dihydroxy-3-methylbutanoate. (R)-2,3-Dihydroxy-3-methylbutanoate + NADP+ <=> (S)-2-Acetolactate + NADPH + H+ (R04439, EC 1.1.1.86). Catalysed by ketol-acid reductoisomerase: ilvC.
(4) (R)-2,3-Dihydroxy-3-methylbutanoate => 3-Methyl-2-oxobutanoic acid. (R)-2,3-Dihydroxy-3-methylbutanoate <=> 3-Methyl-2-oxobutanoic acid + H2O (R04441, EC 4.2.1.9). Catalysed by dihydroxy-acid dehydratase: livD (Bint_1862).
(5) 3-Methyl-2-oxobutanoic acid <=> L-Valine. Reaction R01214. No gene is listed for this step.
(6) New starting compound: 2-Oxobutanoate => (S)-2-Aceto-2-hydroxybutanoate. Pyruvate + 2-Oxobutanoate <=> (S)-2-Aceto-2-hydroxybutanoate + CO2 (R08648, EC 2.2.1.6). Catalysed by acetolactate synthase I/II/III large subunit: Bint_1447, Bint_2080; acetolactate synthase I/III small subunit: Bint_2079.
(7) (S)-2-Aceto-2-hydroxybutanoate <=> (R)-3-Hydroxy-3-methyl-2-oxopentanoate (R05069, EC 1.1.1.86). Catalysed by ketol-acid reductoisomerase: ilvC.
(8) (R)-3-Hydroxy-3-methyl-2-oxopentanoate => (R)-2,3-Dihydroxy-3-methylpentanoate. (R)-2,3-Dihydroxy-3-methylpentanoate + NADP+ <=> (R)-3-Hydroxy-3-methyl-2-oxopentanoate + NADPH + H+ (R05068, EC 1.1.1.86). Catalysed by ketol-acid reductoisomerase: ilvC.
(9) (R)-2,3-Dihydroxy-3-methylpentanoate => (S)-3-Methyl-2-oxopentanoic acid. (R)-2,3-Dihydroxy-3-methylpentanoate <=> (S)-3-Methyl-2-oxopentanoic acid + H2O (R05070, EC 4.2.1.9). Catalysed by dihydroxy-acid dehydratase: livD.
(10) (S)-3-Methyl-2-oxopentanoic acid <=> L-Isoleucine. Reaction R02199. No gene is listed for this step.

Isoleucine biosynthesis, pyruvate => 2-oxobutanoate (module M00535, partly present)
(1) Pyruvate => (R)-2-Methylmalate. Reaction R07399. No gene is listed for this step.
(2) (R)-2-Methylmalate => 2-Methylmaleate. (R)-2-Methylmalate <=> 2-Methylmaleate + H2O (R03896, EC 4.2.1.35). Catalysed by 3-isopropylmalate/(R)-2-methylmalate dehydratase large subunit: leuC; 3-isopropylmalate/(R)-2-methylmalate dehydratase small subunit: leuD.
(3) 2-Methylmaleate => D-erythro-3-Methylmalate. 2-Methylmaleate + H2O <=> D-erythro-3-Methylmalate (R03898, EC 4.2.1.35). Catalysed by 3-isopropylmalate/(R)-2-methylmalate dehydratase large subunit: leuC; 3-isopropylmalate/(R)-2-methylmalate dehydratase small subunit: leuD.
(4) D-erythro-3-Methylmalate => 2-Oxobutanoate. 2-Oxobutanoate + CO2 + NADH + H+ <=> D-erythro-3-Methylmalate + NAD+ (R00994, EC 1.1.1.85). Catalysed by 3-isopropylmalate dehydrogenase: leuB.

Further reactions
L-Aspartate => 4-Phospho-L-aspartate. ATP + L-Aspartate <=> ADP + 4-Phospho-L-aspartate (R00480, EC 2.7.2.4). Catalysed by aspartate kinase: Bint_2860.
4-Phospho-L-aspartate => L-Aspartate 4-semialdehyde. L-Aspartate 4-semialdehyde + Orthophosphate + NADP+ <=> 4-Phospho-L-aspartate + NADPH + H+ (R02291, EC 1.2.1.11). Catalysed by aspartate-semialdehyde dehydrogenase: asd (Bint_0176).
Links 2-Oxoglutarate + L-Phenylalanine and L-Glutamate + Phenylpyruvate. L-Phenylalanine + 2-Oxoglutarate <=> Phenylpyruvate + L-Glutamate (R00694, EC 2.6.1.1). Catalysed by aspartate aminotransferase: Bint_0909, aspC (Bint_0910).
Links 2-Oxoglutarate + L-Tyrosine and L-Glutamate + 3-(4-Hydroxyphenyl)pyruvate. L-Tyrosine + 2-Oxoglutarate <=> 3-(4-Hydroxyphenyl)pyruvate + L-Glutamate (R00734, EC 2.6.1.1). Catalysed by aspartate aminotransferase: Bint_0909, aspC.
2-Oxoglutarate => Succinyl-CoA. 2 Reduced ferredoxin + Succinyl-CoA + CO2 + 2 H+ <=> 2 Oxidized ferredoxin + 2-Oxoglutarate + CoA (R01197, EC 1.2.7.11, 1.2.7.3). Catalysed by 2-oxoglutarate/2-oxoacid ferredoxin oxidoreductase subunit alpha: porA6 (Bint_2758); 2-oxoglutarate/2-oxoacid ferredoxin oxidoreductase subunit beta: Bint_2757; 2-oxoglutarate ferredoxin oxidoreductase subunit delta: Bint_2759; 2-oxoglutarate ferredoxin oxidoreductase subunit gamma: Bint_2756.
2-Oxoadipate <=> L-2-Aminoadipate. L-2-Aminoadipate + 2-Oxoglutarate <=> 2-Oxoadipate + L-Glutamate (R01939, EC 2.6.1.39). Catalysed by 2-aminoadipate transaminase: Bint_1040.
Pyruvate => Acetyl-CoA. 2 Reduced ferredoxin + Acetyl-CoA + CO2 + 2 H+ <=> 2 Oxidized ferredoxin + Pyruvate + CoA (R01196, EC 1.2.7.1, 1.2.7.11). Catalysed by pyruvate ferredoxin oxidoreductase alpha subunit: porA (Bint_2763); pyruvate ferredoxin oxidoreductase gamma subunit: porG (Bint_2764); 2-oxoglutarate/2-oxoacid ferredoxin oxidoreductase subunit alpha: porA6; 2-oxoglutarate/2-oxoacid ferredoxin oxidoreductase subunit beta: Bint_2757.
2-Oxobutanoate => Propanoyl-CoA. 2 Oxidized ferredoxin + 2-Oxobutanoate + CoA <=> 2 Reduced ferredoxin + Propanoyl-CoA + CO2 + 2 H+ (R01199, EC 1.2.7.1). Catalysed by pyruvate ferredoxin oxidoreductase alpha subunit: porA; pyruvate ferredoxin oxidoreductase gamma subunit: porG.
Oxaloacetate <=> L-Aspartate. L-Aspartate + 2-Oxoglutarate <=> Oxaloacetate + L-Glutamate (R00355, EC 2.6.1.1). Catalysed by aspartate aminotransferase: Bint_0909, aspC.
alpha-Isopropylmalate => (2R,3S)-3-Isopropylmalate. (2R,3S)-3-Isopropylmalate <=> alpha-Isopropylmalate (R10170, EC 4.2.1.33). Catalysed by 3-isopropylmalate/(R)-2-methylmalate dehydratase large subunit: leuC; 3-isopropylmalate/(R)-2-methylmalate dehydratase small subunit: leuD.
(2R,3S)-3-Isopropylmalate => 4-Methyl-2-oxopentanoate. (2R,3S)-3-Isopropylmalate + NAD+ <=> 4-Methyl-2-oxopentanoate + CO2 + NADH + H+ (R10052, EC 1.1.1.85). Catalysed by 3-isopropylmalate dehydrogenase: leuB.
L-Alanine <=> Pyruvate. L-Alanine + Glyoxylate <=> Pyruvate + Glycine (R00369, EC 2.6.1.-). Catalysed by 2-aminoadipate transaminase: Bint_1040.
2-(2'-Methylthio)ethylmalic acid <=> 3-(2'-Methylthio)ethylmalic acid (R08620, EC 4.2.1.170). Catalysed by 3-isopropylmalate/(R)-2-methylmalate dehydratase large subunit: leuC.
2-(3'-Methylthio)propylmalic acid <=> 3-(3'-Methylthio)propylmalic acid (R08624, EC 4.2.1.170). Catalysed by 3-isopropylmalate/(R)-2-methylmalate dehydratase large subunit: leuC.
2-(4'-Methylthio)butylmalic acid <=> 3-(4'-Methylthio)butylmalic acid (R08628, EC 4.2.1.170). Catalysed by 3-isopropylmalate/(R)-2-methylmalate dehydratase large subunit: leuC.
2-(5'-Methylthio)pentylmalic acid <=> 3-(5'-Methylthio)pentylmalic acid (R08634, EC 4.2.1.170). Catalysed by 3-isopropylmalate/(R)-2-methylmalate dehydratase large subunit: leuC.
2-(6'-Methylthio)hexylmalic acid <=> 3-(6'-Methylthio)hexylmalic acid (R08641, EC 4.2.1.170). Catalysed by 3-isopropylmalate/(R)-2-methylmalate dehydratase large subunit: leuC.
2-(7'-Methylthio)heptylmalic acid <=> 3-(7'-Methylthio)heptylmalic acid (R08645, EC 4.2.1.170). Catalysed by 3-isopropylmalate/(R)-2-methylmalate dehydratase large subunit: leuC.

Modules complete in this genome
Ornithine biosynthesis, glutamate => ornithine (M00028)
Citrate cycle, first carbon oxidation, oxaloacetate => 2-oxoglutarate (M00010)
Leucine biosynthesis, 2-oxoisovalerate => 2-oxoisocaproate (M00432)
